AGORA2 Salmonella enterica subsp enterica serovar Gallinarum str 9184: Selenoamino acid metabolism
Organism: Salmonella enterica subsp enterica serovar Gallinarum str 9184
3 reactions and 4 genes.

1. Se-Adenosylselenohomocysteine Hydrolase (SEAHCYSHYD), EC 3.3.1.1
   H2O + Se-Adenosylselenohomocysteine → Adenosine + Selenohomocysteine  (cytosol)
   Genes: WP_001007166.1

2. Selenophosphate Synthase (SELNPS), EC 2.7.9.3
   ATP + H2O + Selenide → AMP + phosphate + Selenophosphate  (cytosol)
   Genes: SEEG9184_RS11515 or WP_000434523.1

3. selenocysteine synthase (SELCYSS), EC 2.9.1.1
   Selenophosphate + L-Seryl-tRNA(Sec) → H+ + phosphate + L-Selenocysteinyl-tRNA(Sec)  (cytosol)
   Genes: WP_000933989.1